Cell Envelope Biosynthesis in Escherichia coli (genome 562.59170)
Subsystem of BiGGr 562_59170, a genome-scale metabolic model of Escherichia coli (genome 562.59170). It holds 54 reactions and 41 genes.
The model file names no subsystems; reactions are grouped by the subsystem or pathway that their identifiers have in BiGG, VMH, KEGG or MetaCyc, so a group may be only a fragment of its pathway.

reaction | equation | compartment | EC | gene rule | PMID
PGAMT: phosphoglucosamine mutase | alpha-D-glucosamine 1-phosphate(1-) <-> alpha-D-glucosamine 6-phosphate(1-) | cytosol | 5.4.2.10 | PCLCEADO_03409 | -
GLUR: glutamate racemase | D-glutamate(1-) <-> L-glutamate(1-) | cytosol | 5.1.1.3 | PCLCEADO_02615 | -
G1PACT: glucosamine-1-phosphate N-acetyltransferase | acetyl-CoA(4-) + alpha-D-glucosamine 1-phosphate(1-) -> N-acetyl-alpha-D-glucosamine 1-phosphate(2-) + coenzyme A(4-) + hydron | cytosol | 2.3.1.157, 2.3.1.4 | PCLCEADO_02856 | -
UAGDP: UDP-N-acetylglucosamine diphosphorylase | N-acetyl-alpha-D-glucosamine 1-phosphate(2-) + hydron + UTP(4-) -> diphosphate(3-) + UDP-N-acetyl-alpha-D-glucosamine(2-) | cytosol | 2.7.7.23 | PCLCEADO_02856 | -
UAG2E: UDP-N-acetylglucosamine 2-epimerase | UDP-N-acetyl-alpha-D-glucosamine(2-) <-> UDP-N-acetyl-alpha-D-mannosamine(2-) | cytosol | 5.1.3.14 | PCLCEADO_02804 | -
UACMAMO: UDP-N-acetyl-D-mannosamine oxidoreductase | H2O + 2 NAD(1-) + UDP-N-acetyl-alpha-D-mannosamine(2-) -> 3 hydron + 2 NADH(2-) + UDP-N-acetyl-alpha-D-mannosaminouronate(3-) | cytosol | 1.1.1.336 | PCLCEADO_02803 | -
GOFUCR: GDP-4-oxo-L-fucose reductase | GDP-4-dehydro-6-deoxy-alpha-D-mannose(2-) + hydron + NADPH(4-) -> GDP-beta-L-fucose(2-) + NADP(3-) | cytosol | 1.1.1.271 | PCLCEADO_00110 | -
G1PTT: glucose-1-phosphate thymidylyltransferase | dTTP(4-) + D-glucopyranose 1-phosphate(2-) + hydron -> dTDP-alpha-D-glucose(2-) + diphosphate(3-) | cytosol | 2.7.7.24 | PCLCEADO_00124 or PCLCEADO_02801 | -
TDPGDH: dTDPglucose 4,6-dehydratase | dTDP-alpha-D-glucose(2-) -> dTDP-4-dehydro-6-deoxy-alpha-D-glucose(2-) + H2O | cytosol | 4.2.1.46 | PCLCEADO_02802 or PCLCEADO_00122 or PCLCEADO_00137 | -
TDPDRE: dTDP-4-dehydrorhamnose 3,5-epimerase | dTDP-4-dehydro-6-deoxy-alpha-D-glucose(2-) -> dTDP-4-dehydro-beta-L-rhamnose(2-) | cytosol | 5.1.3.13 | GAP | -
TDPDRR: dTDP-4-dehydrorhamnose reductase | dTDP-4-dehydro-beta-L-rhamnose(2-) + hydron + NADPH(4-) -> dTDP-6-deoxy-beta-L-mannose(2-) + NADP(3-) | cytosol | 1.1.1.133 | PCLCEADO_00123 | -
UAPGR: UDP-N-acetylenolpyruvoylglucosamine reductase | hydron + NADPH(4-) + UDP-N-acetyl-3-O-(1-carboxylatovinyl)-alpha-D-glucosamine(3-) -> NADP(3-) + UDP-N-acetyl-alpha-D-muramate(3-) | cytosol | 1.3.1.98 | PCLCEADO_02610 | -
UAMAS: UDP-N-acetylmuramoyl-L-alanine synthetase | L-alanine + ATP(4-) + UDP-N-acetyl-alpha-D-muramate(3-) -> ADP(3-) + hydron + phosphate + UDP-N-acetylmuramoyl-L-alaninate(3-) | cytosol | 6.3.2.8 | PCLCEADO_02100 | -
ALAALAr: D-alanine-D-alanine ligase (reversible) | 2 D-alanine + ATP(4-) <-> ADP(3-) + D-alanyl-D-alanine zwitterion + hydron + phosphate | cytosol | 6.3.2.4 | PCLCEADO_01830 or PCLCEADO_02099 | -
UGMDDS: UDP-N-acetylmuramoyl-L-alanyl-D-glutamyl-meso-2,6-diaminopimeloyl-D-alanyl-D-alanine synthetase | D-alanyl-D-alanine zwitterion + ATP(4-) + UDP-N-acetyl-alpha-D-muramoyl-L-alanyl-D-gamma-glutamyl-meso-2,6-diaminoheptanedioate(4-) -> ADP(3-) + hydron + phosphate + UDP-N-acetylmuramoyl-L-alanyl-gamma-D-glutamyl-meso-2,6-diaminopimeloyl-D-alanyl-D-alaninate(4-) | cytosol | 6.3.2.10 | PCLCEADO_02105 | -
GALUi: UTP-glucose-1-phosphate uridylyltransferase (irreversible) | D-glucopyranose 1-phosphate(2-) + hydron + UTP(4-) -> diphosphate(3-) + UDP-alpha-D-glucose(2-) | cytosol | 2.7.7.64, 2.7.7.9 | PCLCEADO_00121 | -
UDPGD: UDPglucose 6-dehydrogenase | H2O + 2 NAD(1-) + UDP-alpha-D-glucose(2-) -> 3 hydron + 2 NADH(2-) + UDP-alpha-D-glucuronate(3-) | cytosol | 1.1.1.22 | PCLCEADO_00136 | -
MAN1PT2: mannose-1-phosphate guanylyltransferase (GDP) | GDP(3-) + hydron + alpha-D-mannose 1-phosphate(2-) -> GDP-alpha-D-mannose(2-) + phosphate | cytosol | 2.7.7.22 | PCLCEADO_00113 | -
GDPMNH: GDP-mannose mannosyl hydrolase | GDP-alpha-D-mannose(2-) + H2O -> GDP(3-) + hydron + D-mannopyranose | cytosol | - | PCLCEADO_00111 | -
GDPMNP: GDP-mannose phyrophosphatase | GDP-alpha-D-mannose(2-) + H2O -> guanosine 5'-monophosphate(2-) + 2 hydron + alpha-D-mannose 1-phosphate(2-) | cytosol | 3.6.1.-, 3.6.1.21 | PCLCEADO_04138 | -
UDPGPT: undecaprenyl-phosphate glucose phosphotransferase | ditrans,polycis-undecaprenyl phosphate(2-) + UDP-alpha-D-glucose(2-) <-> alpha-D-glucosyl ditrans,polycis-undecaprenyl diphosphate(2-) + uridine 5'-monophosphate(2-) | cytosol | - | PCLCEADO_00115 | -
PAPPT3: phospho-N-acetylmuramoyl-pentapeptide-transferase (meso-2,6-diaminopimelate) | ditrans,polycis-undecaprenyl phosphate(2-) + UDP-N-acetylmuramoyl-L-alanyl-gamma-D-glutamyl-meso-2,6-diaminopimeloyl-D-alanyl-D-alaninate(4-) -> undecaprenyldiphospho-N-acetylmuramoyl-L-alanyl-D-gamma-glutamyl-meso-2,6-diaminopimeloyl-D-alanyl-D-alanine(4-) + uridine 5'-monophosphate(2-) | cytosol | 2.7.8.13 | PCLCEADO_02104 | -
UAGPT3: UDP-N-acetylglucosamine-N-acetylmuramyl-(pentapeptide)pyrophosphoryl-undecaprenol N-acetylglucosamine transferase | UDP-N-acetyl-alpha-D-glucosamine(2-) + undecaprenyldiphospho-N-acetylmuramoyl-L-alanyl-D-gamma-glutamyl-meso-2,6-diaminopimeloyl-D-alanyl-D-alanine(4-) -> hydron + undecaprenyldiphospho-N-acetyl-(N-acetylglucosaminyl)muramoyl-L-alanyl-D-gamma-glutamyl-meso-2,6-diaminopimeloyl-D-alanyl-D-alanine(4-) + UDP(3-) | cytosol | 2.4.1.227 | PCLCEADO_02101 | -
UAMAGS: UDP-N-acetylmuramoyl-L-alanyl-D-glutamate synthetase | ATP(4-) + D-glutamate(1-) + UDP-N-acetylmuramoyl-L-alaninate(3-) -> ADP(3-) + hydron + phosphate + UDP-N-acetyl-alpha-D-muramoyl-L-alanyl-D-glutamate(4-) | cytosol | 6.3.2.9 | PCLCEADO_02103 | -
UAAGDS: UDP-N-acetylmuramoyl-L-alanyl-D-glutamyl-meso-2,6-diaminopimelate synthetase | meso-2,6-diaminopimelic acid dizwitterion + ATP(4-) + UDP-N-acetyl-alpha-D-muramoyl-L-alanyl-D-glutamate(4-) -> ADP(3-) + hydron + phosphate + UDP-N-acetyl-alpha-D-muramoyl-L-alanyl-D-gamma-glutamyl-meso-2,6-diaminoheptanedioate(4-) | cytosol | 6.3.2.13 | PCLCEADO_02106 | -
ACMAMUT: UDP-N-acetyl-D-mannosaminuronic acid transferase | UDP-N-acetyl-alpha-D-mannosaminouronate(3-) + N-acetyl-alpha-D-glucosaminyl-1-diphospho-ditrans,polycis-undecaprenol(2-) -> hydron + UDP(3-) + beta-D-ManNAcA-(1->4)-alpha-D-GlcNAc-1-diphospho-ditrans,polycis-undecaprenol(3-) | cytosol | 2.4.1.180 | PCLCEADO_02795 | -
ACGAMT: UDP-N-acetylglucosamine:undecaprenylphosphate N-acetylglucosamine -1-phosphate transferase | UDP-N-acetyl-alpha-D-glucosamine(2-) + ditrans,polycis-undecaprenyl phosphate(2-) -> uridine 5'-monophosphate(2-) + N-acetyl-alpha-D-glucosaminyl-1-diphospho-ditrans,polycis-undecaprenol(2-) | cytosol | - | PCLCEADO_02806 | -
FACOAL160t2pp: fatty-acid-CoA ligase (hexadecanoate transport via vectoral Co-A coupling) | ATP(4-) [cytosol] + coenzyme A(4-) [cytosol] + hydron [periplasm] + hexadecanoate [periplasm] -> adenosine 5'-monophosphate(2-) [cytosol] + hydron [cytosol] + palmitoyl-CoA(4-) [cytosol] + diphosphate(3-) [cytosol] | several | - | PCLCEADO_00464 or PCLCEADO_00369 | -
FACOAE160: fatty-acid-CoA thioesterase (hexadecanoate) | H2O + palmitoyl-CoA(4-) -> coenzyme A(4-) + hydron + hexadecanoate | cytosol | 3.1.2.2, 3.1.2.22 | PCLCEADO_01758 | -
FACOAL180t2pp: fatty-acid-CoA ligase (octadecanoate transport via vectoral Co-A coupling) | ATP(4-) [cytosol] + coenzyme A(4-) [cytosol] + hydron [periplasm] + octadecanoate [periplasm] -> adenosine 5'-monophosphate(2-) [cytosol] + hydron [cytosol] + diphosphate(3-) [cytosol] + stearoyl-CoA(4-) [cytosol] | several | - | PCLCEADO_00464 or PCLCEADO_00369 | -
FACOAE180: fatty-acid-CoA thioesterase (octadecanoate) | H2O + stearoyl-CoA(4-) -> coenzyme A(4-) + hydron + octadecanoate | cytosol | 3.1.2.2 | PCLCEADO_01758 | -
FACOAL80t2pp: fatty-acid-CoA ligase (octanoate transport via vectoral Co-A coupling) | ATP(4-) [cytosol] + coenzyme A(4-) [cytosol] + hydron [periplasm] + octanoate [periplasm] -> adenosine 5'-monophosphate(2-) [cytosol] + hydron [cytosol] + octanoyl-CoA(4-) [cytosol] + diphosphate(3-) [cytosol] | several | - | PCLCEADO_00369 or PCLCEADO_00464 | -
FACOAE80: fatty-acid-CoA thioesterase (octanoate) | H2O + octanoyl-CoA(4-) -> coenzyme A(4-) + hydron + octanoate | cytosol | - | PCLCEADO_01758 | -
FACOAL60t2pp: fatty-acid-CoA ligase (hexanoate transport via vectoral Co-A coupling) | ATP(4-) [cytosol] + coenzyme A(4-) [cytosol] + hydron [periplasm] + hexanoate [periplasm] -> adenosine 5'-monophosphate(2-) [cytosol] + hydron [cytosol] + hexanoyl-CoA(4-) [cytosol] + diphosphate(3-) [cytosol] | several | - | PCLCEADO_00369 or PCLCEADO_00464 | -
FACOAE60: fatty-acid-CoA thioesterase (hexanoate) | H2O + hexanoyl-CoA(4-) -> coenzyme A(4-) + hydron + hexanoate | cytosol | - | PCLCEADO_01758 | -
FACOAL100t2pp: fatty-acid-CoA ligase (decanoate transport via vectoral Co-A coupling) | ATP(4-) [cytosol] + coenzyme A(4-) [cytosol] + decanoate [periplasm] + hydron [periplasm] -> adenosine 5'-monophosphate(2-) [cytosol] + decanoyl-CoA(4-) [cytosol] + hydron [cytosol] + diphosphate(3-) [cytosol] | several | - | PCLCEADO_00369 or PCLCEADO_00464 | -
FACOAE100: fatty-acid-CoA thioesterase (decanoate) | decanoyl-CoA(4-) + H2O -> coenzyme A(4-) + decanoate + hydron | cytosol | 3.1.2.2 | PCLCEADO_01758 | -
FACOAL120t2pp: fatty-acid-CoA ligase (dodecanoate transport via vectoral Co-A coupling) | ATP(4-) [cytosol] + coenzyme A(4-) [cytosol] + dodecanoate [periplasm] + hydron [periplasm] -> adenosine 5'-monophosphate(2-) [cytosol] + lauroyl-CoA(4-) [cytosol] + hydron [cytosol] + diphosphate(3-) [cytosol] | several | - | PCLCEADO_00464 or PCLCEADO_00369 | -
FACOAE120: fatty-acid-CoA thioesterase (dodecanoate) | lauroyl-CoA(4-) + H2O -> coenzyme A(4-) + dodecanoate + hydron | cytosol | 3.1.2.2 | PCLCEADO_01758 | -
FACOAL140t2pp: fatty-acid-CoA ligase (tetradecanoate transport via vectoral Co-A coupling) | ATP(4-) [cytosol] + coenzyme A(4-) [cytosol] + hydron [periplasm] + tetradecanoate [periplasm] -> adenosine 5'-monophosphate(2-) [cytosol] + hydron [cytosol] + diphosphate(3-) [cytosol] + myristoyl-CoA(4-) [cytosol] | several | - | PCLCEADO_00464 or PCLCEADO_00369 | -
FACOAE140: fatty-acid-CoA thioesterase (tetradecanoate) | H2O + myristoyl-CoA(4-) -> coenzyme A(4-) + hydron + tetradecanoate | cytosol | 3.1.2.2 | PCLCEADO_01758 | -
FACOAL181t2pp: fatty-acid-CoA ligase (octadecenoate transport via vectoral Co-A coupling) | ATP(4-) [cytosol] + coenzyme A(4-) [cytosol] + hydron [periplasm] + oleate [periplasm] -> adenosine 5'-monophosphate(2-) [cytosol] + hydron [cytosol] + oleoyl-CoA(4-) [cytosol] + diphosphate(3-) [cytosol] | several | - | PCLCEADO_00369 or PCLCEADO_00464 | -
FACOAE181: fatty-acid-CoA thioesterase (octadecenoate) | H2O + oleoyl-CoA(4-) -> coenzyme A(4-) + hydron + oleate | cytosol | - | PCLCEADO_01758 | -
FACOAL141t2pp: fatty-acid-CoA ligase (tetradecenoate transport via vectoral Co-A coupling) | ATP(4-) [cytosol] + coenzyme A(4-) [cytosol] + hydron [periplasm] + myristoleate [periplasm] -> adenosine 5'-monophosphate(2-) [cytosol] + hydron [cytosol] + diphosphate(3-) [cytosol] + (9Z)-myristoleoyl-CoA(4-) [cytosol] | several | - | PCLCEADO_00464 or PCLCEADO_00369 | -
FACOAE141: fatty-acid-CoA thioesterase (tetradecenoate) | H2O + (9Z)-myristoleoyl-CoA(4-) -> coenzyme A(4-) + hydron + myristoleate | cytosol | - | PCLCEADO_01758 | -
FACOAL161t2pp: fatty-acid-CoA ligase (hexadecenoate transport via vectoral Co-A coupling) | ATP(4-) [cytosol] + coenzyme A(4-) [cytosol] + hydron [periplasm] + palmitoleate [periplasm] -> adenosine 5'-monophosphate(2-) [cytosol] + hydron [cytosol] + palmitoleoyl-CoA(4-) [cytosol] + diphosphate(3-) [cytosol] | several | - | PCLCEADO_00369 or PCLCEADO_00464 | -
FACOAE161: fatty-acid-CoA thioesterase (hexadecenoate) | H2O + palmitoleoyl-CoA(4-) -> coenzyme A(4-) + hydron + palmitoleate | cytosol | - | PCLCEADO_01758 | -
GF6PTA: glutamine-fructose-6-phosphate transaminase | beta-D-fructofuranose 6-phosphate(2-) + L-glutamine -> alpha-D-glucosamine 6-phosphate(1-) + L-glutamate(1-) | cytosol | 2.6.1.16 | PCLCEADO_02857 | -
ETHAAL: Ethanolamine ammonia-lyase | ethanolaminium(1+) -> acetaldehyde + ammonium | cytosol | 4.3.1.7 | PCLCEADO_04155 and PCLCEADO_04156 | -
MI1PP: myo-inositol 1-phosphatase | H2O + 1D-myo-inositol 1-phosphate(2-) -> myo-inositol + phosphate | cytosol | 3.1.3.25 | PCLCEADO_04066 | -
UDCPDP: undecaprenyl-diphosphatase | H2O + ditrans,polycis-undecaprenyl diphosphate(3-) -> hydron + phosphate + ditrans,polycis-undecaprenyl phosphate(2-) | cytosol | - | PCLCEADO_01336 or PCLCEADO_00839 or PCLCEADO_03527 | -
UDCPDPpp: undecaprenyl-diphosphatase (periplasm) | H2O + ditrans,polycis-undecaprenyl diphosphate(3-) -> hydron + phosphate + ditrans,polycis-undecaprenyl phosphate(2-) | periplasm | - | PCLCEADO_00839 or PCLCEADO_03527 or PCLCEADO_01336 | -
KDUI: 5-keto-4-deoxyuronate isomerase | 5-dehydro-4-deoxy-D-glucuronate -> 3-deoxy-D-glycero-hexo-2,5-diulosonate | cytosol | - | PCLCEADO_03779 | -
UDPGALM: UDPgalactopyranose mutase | UDP-alpha-D-galactose(2-) -> UDP-alpha-D-galactofuranose(2-) | cytosol | 5.4.99.9 | GAP | -

Genes: PCLCEADO_03409, PCLCEADO_02856, PCLCEADO_02615, PCLCEADO_02804, PCLCEADO_00110, PCLCEADO_00124, PCLCEADO_02801, PCLCEADO_02802, PCLCEADO_00122, PCLCEADO_00137, PCLCEADO_00123, PCLCEADO_02610, PCLCEADO_02104, PCLCEADO_02101, PCLCEADO_00121, PCLCEADO_02106, PCLCEADO_02100, PCLCEADO_02103, PCLCEADO_02105, PCLCEADO_02857, PCLCEADO_04155, PCLCEADO_04156, PCLCEADO_00113, PCLCEADO_04066, PCLCEADO_00136, PCLCEADO_02803, PCLCEADO_02795, PCLCEADO_02806, PCLCEADO_00464, PCLCEADO_00369, PCLCEADO_01336, PCLCEADO_00839, PCLCEADO_03527, PCLCEADO_01758, PCLCEADO_00111, PCLCEADO_01830, PCLCEADO_02099, PCLCEADO_03779, PCLCEADO_04138, PCLCEADO_00115, GAP